Steroid metabolism in Homo sapiens
Subsystem of blankName (saracardoso/Metabolic_Models), a genome-scale metabolic model of Homo sapiens. It holds 73 reactions and 92 genes.

- 3alpha,7alpha,12alpha-trihydroxy-5beta-cholest-24-enoyl-CoA + H2O -> (24R,25R)3alpha,7alpha,12alpha,24-tetrahydroxy-5beta-cholestanoyl-CoA in the mitochondria. MAR01644 (EC 4.2.1.107), encoded by ACAA1 and EHHADH and HSD17B4. PMID 10709654. KEGG R04813.
- (24R,25R)3alpha,7alpha,12alpha,24-tetrahydroxy-5beta-cholestanoyl-CoA + NAD+ <-> 3alpha,7alpha,12alpha-trihydroxy-5beta-24-oxocholestanoyl-CoA + H+ + NADH in the mitochondria. MAR01651 (EC 1.1.1.35, 1.1.1.211), encoded by HSD17B10 and HADHA and HADH. PMID 10709654. KEGG R04812.
- cholesterol-sulfate + H2O -> cholesterol + H+ + sulfate in the cytosol. MAR01920 (EC 3.1.6.2), encoded by STS. PMID 1606923, 10049998. KEGG R08941; MetaNetX MNXR104607, MNXR112432. Closed in the default model.
- cholesterol + STAR -> cholesterol-STAR in the cytosol. MAR01924, encoded by STARD7 or STARD8 or STARD13 or STAR or STARD9 or STARD4 or STARD5 or STARD6 or STARD10. PMID 15897605. Closed in the default model.
- cholesterol-STAR -> cholesterol + STAR in the mitochondria. MAR01926, no gene assigned. PMID 16973755. Closed in the default model.
- cholesterol + H+ + NADPH + O2 -> 22beta-hydroxycholesterol + H2O + NADP+ in the mitochondria. MAR01927 (EC 1.14.13.-), encoded by COQ6 or CYP2E1 or CYP4V2. PMID 9578606, 3024157. KEGG R02723; MetaNetX MNXR107692, MNXR124738. Closed in the default model.
- 22beta-hydroxycholesterol + H+ + NADPH + O2 -> 20alpha,22beta dihydroxycholesterol + H2O + NADP+ in the mitochondria. MAR01928 (EC 1.14.15.16), encoded by CYP11A1. PMID 3024157, 9578606. KEGG R04855; MetaNetX MNXR109168, MNXR124740. Closed in the default model.
- 20alpha,22beta dihydroxycholesterol + H+ + NADPH + O2 -> 2 H2O + isocaproic-aldehyde + NADP+ + pregnenolone in the mitochondria. MAR01929 (EC 1.14.15.16), encoded by CYP11A1. PMID 9578606, 3024157. KEGG R03933; MetaNetX MNXR108536. Closed in the default model.
- cholesterol + H+ + NADPH + 2 O2 -> 2 H2O + isocaproic-aldehyde + NADP+ + pregnenolone in the mitochondria. MAR07935 (EC 1.14.15.6), encoded by CYP11A1. MetaNetX MNXR102249.
- H+ + NADPH + O2 + pregnenolone -> 21-hydroxypregnenolone + H2O + NADP+ in the cytosol. Formation of 21-hydroxypregnenolone (EC 1.14.99.10), encoded by CYP21A2. KEGG R03784; MetaNetX MNXR108421. Closed in the default model.
- 21-hydroxypregnenolone + NAD+ -> 11-deoxycorticosterone + H+ + NADH in the cytosol. Formation of 11-deoxycorticosterone (EC 1.1.1.145, 5.3.3.1), encoded by HSD3B1 or HSD3B2. KEGG R04163; MetaNetX MNXR108701. Closed in the default model.
- 17alpha-hydroxypregnenolone + H+ + NADPH + O2 -> 17alpha,21-dihydroxypregnenolone + H2O + NADP+ in the cytosol. MAR01948 (EC 1.14.99.10), encoded by CYP21A2. KEGG R04675; MetaNetX MNXR109038. Closed in the default model.
- 17alpha,21-dihydroxypregnenolone + NAD+ -> 11-deoxycortisol + H+ + NADH in the cytosol. MAR01949 (EC 1.1.1.145, 5.3.3.1), encoded by HSD3B1 or HSD3B2. KEGG R04849; MetaNetX MNXR109163. Closed in the default model.
- cortisol + H2O + NADP+ -> 21-deoxycortisol + H+ + NADPH + O2 in the cytosol. MAR01990 (EC 1.14.99.10), encoded by CYP21A2. KEGG R02838; MetaNetX MNXR107766. Closed in the default model.
- 21-deoxycortisol + H2O + NADP+ -> 11beta-hydroxyprogesterone + H+ + NADPH + O2 in the cytosol. MAR01991 (EC 1.14.99.9), encoded by CYP17A1. KEGG R04852; MetaNetX MNXR109165. Closed in the default model.
- 11beta-hydroxyprogesterone + H+ + NADPH + O2 -> corticosterone + H2O + NADP+ in the cytosol. MAR01992 (EC 1.14.99.10), encoded by CYP21A2. KEGG R03849; MetaNetX MNXR108474.
- 3alpha-hydroxy-5alpha-pregnan-20-one + NADP+ <-> 5alpha-pregnane-3,20-dione + H+ + NADPH in the cytosol. MAR02003 (EC 1.1.1.213), encoded by AKR1C2 or AKR1C1 or AKR1C3 or AKR1C4. KEGG R08957; MetaNetX MNXR110839.
- 5alpha-pregnane-3,20-dione + NADP+ <-> H+ + NADPH + progesterone in the cytosol. MAR02002 (EC 1.3.1.30), encoded by SRD5A3 or SRD5A1 or SRD5A2. Rhea 21955, 21952; KEGG R02208; MetaNetX MNXR107374.
- H+ + NADPH + O2 + progesterone -> 11beta-hydroxyprogesterone + H2O + NADP+ in the cytosol. MAR01993 (EC 1.14.15.4), encoded by CYP11B1 or CYP11B2. KEGG R02218; MetaNetX MNXR107383.
- H+ + NADPH + O2 + progesterone -> 11-deoxycorticosterone + H2O + NADP+ in the cytosol. MAR02007 (EC 1.14.99.10), encoded by CYP21A2. PMID 3487786, 3038528. MetaNetX MNXR123737.
- H+ + NADPH + progesterone -> 20alpha-hydroxy-4-pregnen-3-one + NADP+ in the cytosol. MAR07976, encoded by AKR1C1. KEGG R02209; MetaNetX MNXR95667.
- 20alpha-hydroxy-4-pregnen-3-one + NAD+ -> H+ + NADH + progesterone in the cytosol. MAR10066, encoded by AKR1C1. PMID 11013348, 6935192, 10557352, 8172618. KEGG R02207. Closed in the default model.
- 5alpha-pregnane-3,20-dione + H+ + NADH <-> allopregnanolone + NAD+ in the cytosol. MAR02004 (EC 1.1.1.50), encoded by AKR1C4. PMID 12416991. MetaNetX MNXR103630.
- allopregnanolone + H+ + NADH + O2 -> 21-hydroxyallopregnanolone + H2O + NAD+ in the cytosol. MAR02005 (EC 1.14.99.10), encoded by CYP21A2. PMID 12376740. MetaNetX MNXR103631.
- 11-deoxycorticosterone + H+ + NADPH + O2 -> corticosterone + H2O + NADP+ in the mitochondria. MAR02009 (EC 1.14.15.4), encoded by CYP11B1 or CYP11B2. PMID 2592361, 1741400. MetaNetX MNXR124770. Closed in the default model.
- corticosterone + H+ + NADPH + O2 -> 18-hydroxycorticosterone + H2O + NADP+ in the mitochondria. MAR02010 (EC 1.14.15.5), encoded by CYP11B2. PMID 2592361, 2256920. MetaNetX MNXR124768. Closed in the default model.
- 18-hydroxycorticosterone + H+ + NADPH + O2 -> aldosterone + 2 H2O + NADP+ in the mitochondria. MAR02011 (EC 1.14.15.5), encoded by CYP11B2. PMID 2592361, 2256920. MetaNetX MNXR124766. Closed in the default model.
- bilirubin + 2 UDP-glucuronate -> bilirubin-bisglucuronoside + 2 UDP in the endoplasmic reticulum. MAR04766 (EC 2.4.1.17), encoded by UGT2B10 or UGT2A3 or UGT2B28 or UGT3A1 or UGT2B4 or UGT1A6 or UGT3A2 or UGT2B7 or UGT2A1 or UGT2B15 or UGT2B17 or UGT2B11 or UGT1A5 or UGT1A9 or UGT1A1 or UGT1A8 or UGT1A10 or UGT1A3 or UGT1A7 or UGT1A4. PMID 10575553, 12920162, 16399341. KEGG R02389; MetaNetX MNXR105097, MNXR107483. Closed in the default model.
- 2 3,5-diiodo-L-tyrosine + H2O2 -> dehydroalanine + 2 H2O + thyroxine in the cytosol. MAR06795 (EC 1.11.1.8), encoded by TPO. KEGG R03208; MetaNetX MNXR108021. Closed in the default model.
- 3,5-diiodo-L-tyrosine + 3-iodo-L-tyrosine + H2O2 -> dehydroalanine + 2 H2O + triiodothyronine in the cytosol. MAR06796 (EC 1.11.1.8), encoded by TPO. Closed in the default model.
- NAD+ + pregnenolone -> H+ + NADH + progesterone in the cytosol. MAR07930 (EC 5.3.3.1), encoded by HSD3B1 or HSD3B2. KEGG R02216; MetaNetX MNXR100726. Closed in the default model.
- 11-deoxycorticosterone + H+ + NADPH + 2 O2 -> aldosterone + 2 H2O + NADP+ in the mitochondria. MAR07934 (EC 1.14.15.5), encoded by CYP11B2. MetaNetX MNXR102252.
- 17alpha-hydroxypregnenolone + H+ + NADPH + 0.5 O2 -> acetaldehyde + dehydroepiandrosterone + H2O + NADP+ in the endoplasmic reticulum. MAR07936 (EC 1.14.99.9), encoded by CYP17A1. MetaNetX MNXR102254.
- dehydroepiandrosterone + NAD+ -> 4-androstene-3,17-dione + H+ + NADH in the endoplasmic reticulum. MAR07954 (EC 5.3.3.1), encoded by HSD3B1 or HSD3B2. KEGG R01837; MetaNetX MNXR100727. Closed in the default model.
- 4-androstene-3,17-dione + NADPH + 2 O2 -> estrone + formate + 2 H2O + NADP+ in the endoplasmic reticulum. MAR07940, encoded by CYP3A43 or CYP2D6 or CYP3A5 or CYP2C18 or CYP2E1 or CYP2J2 or CYP19A1 or CYP1B1 or CYP2C9 or CYP2C8 or CYP1A1 or CYP1A2 or CYP4B1 or CYP2U1 or CYP3A4 or CYP3A7 or CYP2S1 or CYP4F11 or CYP4Z1 or CYP4F12 or CYP4X1 or CYP4F8 or CYP2B6 or CYP2F1 or CYP2A13 or CYP2A7 or CYP2A6 or CYP3A7-CYP3A51P. MetaNetX MNXR102259. Closed in the default model.
- estrone + UDP-glucuronate -> estrone-glucuronide + UDP in the endoplasmic reticulum. MAR07962 (EC 2.4.1.17), encoded by UGT1A1 or UGT1A8 or UGT1A10. KEGG R02358; MetaNetX MNXR105096.
- estrone + H+ + NADH -> estradiol-17beta + NAD+ in the endoplasmic reticulum. MAR07968 (EC 1.1.1.62, 1.1.1.64), encoded by HSD17B6 or HSD17B2 or HSD17B1 or HSD17B7 or HSD17B12 or HSD17B11 or HSD17B8. KEGG R02352; MetaNetX MNXR100722. Closed in the default model.
- estradiol-17beta + UDP-glucuronate -> estradiol-17beta 3-glucuronide + UDP in the endoplasmic reticulum. MAR07648 (EC 2.4.1.17), encoded by UGT2B10 or UGT2A3 or UGT2B28 or UGT3A1 or UGT2B4 or UGT1A6 or UGT3A2 or UGT2B7 or UGT2A1 or UGT2B15 or UGT2B17 or UGT2B11 or UGT1A5 or UGT1A9 or UGT1A1 or UGT1A8 or UGT1A10 or UGT1A3 or UGT1A7 or UGT1A4. KEGG R03091; MetaNetX MNXR105102, MNXR107942.
- estradiol-17beta + H+ + NADPH + O2 -> estriol + H2O + NADP+ in the endoplasmic reticulum. ESTRr, no gene assigned. Closed in the default model.
- estriol + UDP-glucuronate -> 16-glucuronide-estriol + UDP in the endoplasmic reticulum. MAR07984 (EC 2.4.1.17), encoded by UGT2B28 or UGT2B4 or UGT1A1 or UGT1A8 or UGT1A10. KEGG R04683; MetaNetX MNXR105104.
- estrone [endoplasmic reticulum] + H+ [cytosol] + NADPH [endoplasmic reticulum] -> estradiol-17beta [endoplasmic reticulum] + NADP+ [endoplasmic reticulum]. MAR02041 (EC 1.1.1.62, 1.1.1.64), encoded by HSD17B6 or HSD17B2 or HSD17B1 or HSD17B7 or HSD17B12 or HSD17B11 or HSD17B8. PMID 19027824. KEGG R02353. Closed in the default model.
- estrone + H+ + NADPH -> estradiol-17beta + NADP+ in the endoplasmic reticulum. Testicular 17-Beta-Hydroxysteroid Dehydrogenase (EC 1.1.1.62), encoded by HSD17B7. PMID 12732193. MetaNetX MNXR100715. Closed in the default model.
- 4-androstene-3,17-dione + H+ + NADH -> NAD+ + testosterone in the endoplasmic reticulum. MAR07955 (EC 1.1.1.239), encoded by HSD17B6 or HSD17B2 or HSD17B8. KEGG R01836; MetaNetX MNXR100716. Closed in the default model.
- NADPH + 2 O2 + testosterone -> estradiol-17beta + formate + 2 H2O + NADP+ in the endoplasmic reticulum. MAR07941, encoded by CYP3A43 or CYP2D6 or CYP3A5 or CYP2C18 or CYP2E1 or CYP2J2 or CYP19A1 or CYP1B1 or CYP2C9 or CYP2C8 or CYP1A1 or CYP1A2 or CYP4B1 or CYP2U1 or CYP3A4 or CYP3A7 or CYP2S1 or CYP4F11 or CYP4Z1 or CYP4F12 or CYP4X1 or CYP4F8 or CYP2B6 or CYP2F1 or CYP2A13 or CYP2A7 or CYP2A6 or CYP3A7-CYP3A51P. MetaNetX MNXR102260. Closed in the default model.
- H+ + NADPH + O2 + testosterone -> 19-hydroxytestosterone + H2O + NADP+ in the endoplasmic reticulum. MAR07957 (EC 1.14.14.1), encoded by CYP3A43 or CYP2D6 or CYP3A5 or CYP2C18 or CYP2E1 or CYP2J2 or CYP19A1 or CYP1B1 or CYP2C9 or CYP2C8 or CYP1A1 or CYP1A2 or CYP4B1 or CYP2U1 or CYP3A4 or CYP3A7 or CYP2C19 or CYP2S1 or CYP4F11 or CYP4Z1 or CYP4F12 or CYP4X1 or CYP4F8 or CYP2B6 or CYP2F1 or CYP2A13 or CYP2A7 or CYP2A6 or CYP3A7-CYP3A51P. MetaNetX MNXR102285. Closed in the default model.
- H+ + NADPH + O2 + testosterone -> 6beta-hydroxytestosterone + H2O + NADP+ in the endoplasmic reticulum. MAR07958 (EC 1.14.14.1), encoded by CYP3A7 or CYP3A7-CYP3A51P. MetaNetX MNXR102287. Closed in the default model.
- testosterone + UDP-glucuronate -> testosterone glucuronide + UDP in the endoplasmic reticulum. MAR07959 (EC 2.4.1.17), encoded by UGT2B28 or UGT2B7 or UGT2B17 or UGT1A1 or UGT1A8 or UGT1A10. KEGG R02502; MetaNetX MNXR105099.
- 17alpha-hydroxypregnenolone + NAD+ -> 17alpha-hydroxyprogesterone + H+ + NADH in the endoplasmic reticulum. MAR07939 (EC 5.3.3.1), encoded by HSD3B1 or HSD3B2. KEGG R03327; MetaNetX MNXR100728. Closed in the default model.
- 17alpha-hydroxyprogesterone + H+ + NADPH + O2 -> 11-deoxycortisol + H2O + NADP+ in the endoplasmic reticulum. MAR07928 (EC 1.14.99.10), encoded by CYP21A2. MetaNetX MNXR102263. Closed in the default model.
- 17alpha-hydroxyprogesterone + H+ + NADPH + 0.5 O2 -> 4-androstene-3,17-dione + acetaldehyde + H2O + NADP+ in the endoplasmic reticulum. MAR07938 (EC 1.14.99.9), encoded by CYP17A1. MetaNetX MNXR102257. Closed in the default model.
- cortisone + H+ + NADPH -> cortisol + NADP+ in the endoplasmic reticulum. MAR07942 (EC 1.1.1.146), encoded by HSD11B1. KEGG R02836; MetaNetX MNXR100713. Closed in the default model.
- cortisol + H+ + NADPH -> 11beta-hydroxyandrost-4-ene-3,17-dione + acetaldehyde + H2O + NADP+ in the endoplasmic reticulum. RE2768R (EC 2.3.1.65), encoded by CYP17A1. PMID 10049998. MetaNetX MNXR103724.
- cortisone + H+ + NADH -> cortisol + NAD+ in the endoplasmic reticulum. MAR07943 (EC 1.1.1.-), encoded by HSD11B2. Rhea 50211, 50208; KEGG R02834; MetaNetX MNXR100714. Closed in the default model.
- estrone 3-sulfate + H2O -> estrone + H+ + sulfate in the endoplasmic reticulum. MAR07945 (EC 3.1.6.2), encoded by STS. Rhea 31056, 31055; KEGG R03980; MetaNetX MNXR104606. Closed in the default model.
- H2O + pregnenolone sulfate -> H+ + pregnenolone + sulfate in the endoplasmic reticulum. MAR07948 (EC 3.1.6.2), encoded by STS. KEGG R08942; MetaNetX MNXR104608. Closed in the default model.
- NAD+ + pregnenolone -> H+ + NADH + progesterone in the endoplasmic reticulum. MAR07931 (EC 5.3.3.1), encoded by HSD3B1 or HSD3B2. KEGG R02216; MetaNetX MNXR100726. Closed in the default model.
- H+ + NADPH + O2 + progesterone -> 11-deoxycorticosterone + H2O + NADP+ in the endoplasmic reticulum. MAR07932 (EC 1.14.99.10), encoded by CYP21A2. MetaNetX MNXR102262. Closed in the default model.
- H+ + NADPH + O2 + progesterone -> 17alpha-hydroxyprogesterone + H2O + NADP+ in the endoplasmic reticulum. MAR07937 (EC 1.14.99.9), encoded by CYP17A1. MetaNetX MNXR102256. Closed in the default model.
- cholesterol-sulfate + H2O -> cholesterol + H+ + sulfate in the endoplasmic reticulum. MAR07950 (EC 3.1.6.2), encoded by STS. KEGG R08941; MetaNetX MNXR104607. Closed in the default model.
- dehydroepiandrosterone sulfate + H2O -> dehydroepiandrosterone + H+ + sulfate in the endoplasmic reticulum. MAR07952 (EC 3.1.6.2), encoded by STS. KEGG R03404; MetaNetX MNXR104605. Closed in the default model.
- androsterone + UDP-glucuronate -> androsterone-glucuronide + UDP in the endoplasmic reticulum. MAR07965 (EC 2.4.1.17), encoded by UGT2B28 or UGT2B7 or UGT2B17 or UGT1A1 or UGT1A8 or UGT1A10. KEGG R02478; MetaNetX MNXR105098.
- androsterone + H+ + NADPH + 1.5 O2 -> 16alpha-hydroxydehydroepiandrosterone + 2 H2O + NADP+ in the endoplasmic reticulum. MAR07970 (EC 1.1.1.270), encoded by HSD17B7. MetaNetX MNXR100723.
- 16alpha-hydroxydehydroepiandrosterone + H+ + NADH -> 5alpha-androstane-3,17-dione + H2O + NAD+ in the endoplasmic reticulum. MAR07971 (EC 5.3.3.1), encoded by HSD3B1 or HSD3B2. MetaNetX MNXR100729. Closed in the default model.
- 16alpha-hydroxydehydroepiandrosterone + H+ + NADPH -> 5alpha-androstane-3,17-dione + H2O + NADP+ in the endoplasmic reticulum. MAR07972 (EC 5.3.3.1), encoded by HSD3B1 or HSD3B2. MetaNetX MNXR100730.
- 17alpha-hydroxypregnenolone + NAD+ -> 17alpha-hydroxyprogesterone + H+ + NADH in the cytosol. MAR07973 (EC 5.3.3.1), encoded by HSD3B1 or HSD3B2. KEGG R03327; MetaNetX MNXR100728. Closed in the default model.
- 17alpha-hydroxyprogesterone + H+ + NADPH + O2 -> 21-deoxycortisol + H2O + NADP+ in the cytosol. MAR01989 (EC 1.14.15.4), encoded by CYP11B1 or CYP11B2. KEGG R03329; MetaNetX MNXR108097. Closed in the default model.
- 5-alpha-dihydrotestosterone + PAPS -> 5alpha-dihydrotestosterone-sulfate + H+ + PAP in the cytosol. MAR07974 (EC 2.8.2.14), encoded by SULT2A1. MetaNetX MNXR95058. Closed in the default model.
- PAPS + testosterone -> H+ + PAP + testosterone sulfate in the cytosol. MAR07978 (EC 2.8.2.14), encoded by SULT2A1. MetaNetX MNXR104957. Closed in the default model.
- etiocholanolone + UDP-glucuronate -> etiocholan-3alpha-ol-17-one 3-glucuronide + UDP in the endoplasmic reticulum. MAR07980 (EC 2.4.1.17), encoded by UGT1A1 or UGT1A8 or UGT1A10. KEGG R04352; MetaNetX MNXR105103.
- 5-alpha-dihydrotestosterone + UDP-glucuronate -> 5alpha-dihydrotestosterone-glucuronide + UDP in the endoplasmic reticulum. MAR07987 (EC 2.4.1.17), encoded by UGT2B28 or UGT2B4 or UGT1A1 or UGT1A8 or UGT1A10. MetaNetX MNXR105105.
- bilirubin + UDP-glucuronate <-> bilirubin-monoglucuronoside + UDP in the endoplasmic reticulum. UDP-Glucuronosyltransferase 1-10 Precursor, Microsomal (EC 2.4.1.17), encoded by UGT1A8. PMID 7945246. MetaNetX MNXR96258.
- 4-androstene-3,17-dione + H+ + NADPH + O2 -> H2O + NADP+ + 19-Hydroxyandrost-4-Ene-3,17-Dione in the cytosol. Hydroxylation of Androst-4-Ene-3, 17-Dione (EC 1.14.14.1), encoded by CYP2D6. PMID 21962087. Closed in the default model.
- 16alpha-hydroxyestrone + H+ + NADH -> estriol + NAD+ in the endoplasmic reticulum. ESTR2r (EC 6.2.1.2), no gene assigned. Closed in the default model.